Tetrahydrobiopterin metabolism in Escherichia coli PA28
Subsystem of AGORA2 Escherichia coli PA28, a genome-scale metabolic model of Escherichia coli PA28, version 2.01. It holds 3 reactions and 2 genes.

- 6,7-dihydrobiopterin + H+ + NADH → NAD+ + 5,6,7,8-tetrahydrobiopterin in the cytosol. 6, 7-Dihydropteridine Reductase (EC 1.5.1.34), encoded by ECPA28_RS21715.
- GTP + H2O → 7,8-dihydroneopterin 3-triphosphate(4-) + Formate + H+ in the cytosol. GTP Cyclohydrolase I (EC 3.5.4.16), encoded by 1005501.3.2901_1.peg.
- 6,7-dihydrobiopterin + H+ + NADPH → NADP+ + 5,6,7,8-tetrahydrobiopterin in the cytosol. NADPH:6, 7-Dihydropteridine Oxidoreductase Ec:1.5.1.34, encoded by ECPA28_RS21715.

Genes: ECPA28_RS21715, 1005501.3.2901_1.peg